Geraniol degradation in Escherichia coli BCE006 MS 23
Subsystem of AGORA2 Escherichia coli BCE006 MS 23, a genome-scale metabolic model of Escherichia coli BCE006 MS 23, version 2.01. It holds 4 reactions and 8 genes.

- Geranyl diphosphate + H2O ⇌ (3R)-Linalool + Diphosphate in the cytosol. geranyl-diphosphate diphosphate-lyase [(3R)-linalool-forming], encoded by WP_000424181.1 or ECBCE006MS23_RS05280.
- H2O + NAD+ + trans-Citral ⇌ Geranic acid + 2 H+ + NADH in the cytosol. geranial:NAD+ oxidoreductase, encoded by WP_000799956.1 or ECBCE006MS23_RS19190.
- 3-Hydroxy-5-methylhex-4-enoyl-CoA + NAD+ ⇌ 5-Methyl-3-oxo-4-hexenoyl-CoA + H+ + NADH in the cytosol. 3-hydroxy-5-methylhex-4-enoyl-CoA:NAD+ oxidoreductase, encoded by ECBCE006MS23_RS13080 or ECBCE006MS23_RS21580.
- 3-Hydroxy-3-(4-methylpent-3-en-1-yl)glutaryl-CoA ⇌ 7-Methyl-3-oxo-6-octenoyl-CoA + Acetate in the cytosol. 3-hydroxy-3-(4-methylpent-3-en-1-yl)glutaryl-CoA acetate-lyase, encoded by ECBCE006MS23_RS18170 or WP_000224714.1.